One subsystem of target_model_Cluster23_nrps_t1pks_lantipeptide (kaist-sbml/gem), a genome-scale metabolic model of an organism or community that the file does not name: 8 reactions and 14 genes.

reaction | equation | compartment | EC | gene rule | PMID
glycerate kinase | ATP + (R)-Glycerate -> H+ + ADP + D-Glycerate 2-phosphate | cytoplasm | 2.7.1.165, 2.7.1.31 | XNR_RS02280 or XNR_RS23450 | -
phosphoglycerate dehydrogenase | Nicotinamide adenine dinucleotide + 3-Phospho-D-glycerate -> H+ + 3-Phosphohydroxypyruvate + Nicotinamide adenine dinucleotide - reduced | cytoplasm | 1.1.1.95 | XNR_RS06530 or XNR_RS13160 | -
phosphoserine transaminase | 3-Phosphohydroxypyruvate + L-Glutamate -> 2-Oxoglutarate + O-Phospho-L-serine | cytoplasm | 2.6.1.52 | XNR_RS11375 | -
phosphoserine phosphatase (L-serine) | O-Phospho-L-serine + H2O -> Phosphate + L-Serine | cytoplasm | 3.1.3.3 | XNR_RS24835 | -
glycine hydroxymethyltransferase | L-Serine + 5,6,7,8-Tetrahydrofolate -> 5,10-Methylenetetrahydrofolate + Glycine + H2O | cytoplasm | - | XNR_RS06735 or XNR_RS06735 | -
glycine C-acetyltransferase | Acetyl-CoA + Glycine <-> L-2-Amino-3-oxobutanoate + Coenzyme A | cytoplasm | 2.3.1.29, 2.3.1.37 | XNR_RS27585 or XNR_RS29345 or XNR_RS00095 | -
L-serine deaminase | L-Serine -> Pyruvate + Ammonium | cytoplasm | 4.3.1.15, 4.3.1.17, 4.3.1.19 | XNR_RS11380 or XNR_RS20005 or XNR_RS06740 | -
L-threonine dehydrogenase | L-Threonine + Nicotinamide adenine dinucleotide -> H+ + Nicotinamide adenine dinucleotide - reduced + L-2-Amino-3-oxobutanoate | cytoplasm | 1.1.1.103 | XNR_RS04815 | -

Subsystem: Glycine and Serine Metabolism